YL31 (AGStecher/OMM12-Resource): L-aspartate degradation III (anaerobic)
Organism: Flavonifractor plautii
4 reactions and 5 genes.

- NH3 + ATP + L-Glutamate -> Phosphate + H+ + ADP + L-Glutamine in the cytosol. L-Glutamate:ammonia ligase (ADP-forming) (EC 6.3.1.2), encoded by QQR05539_1 or QQR05567_1.
- L-Aspartate -> NH3 + Fumarate in the cytosol. L-Aspartate ammonia-lyase (EC 4.3.1.1), encoded by QQR04699_1 or QQR07463_1 or QQR07523_1.
- NH3 + ATP + Undecaprenyl-diphospho-N-acetylmuramoyl-(N-acetylglucosamine)-L-alanyl-D-glutamyl-L-lysyl-D-alanyl-D-alanine -> Phosphate + H+ + ADP + Undecaprenyl-diphospho-N-acetylmuramoyl-(N-acetylglucosamine)-L-alanyl-D-glutaminyl-L-lysyl-D-alanyl-D-alanine in the cytosol. glutamine synthetase, putative (EC 6.3.1.2), encoded by QQR05539_1 or QQR05567_1.
- NH3 + ATP + Undecaprenyl-diphospho-N-acetylmuramoyl--N-acetylglucosamine-L-ala-D-glu-meso-2-6-diaminopimeloyl-D-ala-D-ala -> Phosphate + H+ + ADP + Undecaprenyl-diphospho-N-acetylmuramoyl-(N-acetylglucosamine)-L-alanyl-D-glutaminyl-meso-2,6-diaminopimeloyl-D-alanyl-D-alanine in the cytosol. glutamine synthetase, putative (EC 6.3.1.2), encoded by QQR05539_1 or QQR05567_1.

Genes: QQR05539_1, QQR05567_1, QQR04699_1, QQR07463_1, QQR07523_1